A KEGG organism pathway
Organism: Bacillus velezensis UCMB5033 (Prokaryotes > Bacteria > Bacilli > Bacillus)
Genes are placed on KEGG's reference pathway by orthology. The organism may not use every step.

[Reactions]
- L-Methionine => S-Adenosyl-L-methionine. Orthophosphate + Diphosphate + S-Adenosyl-L-methionine <=> ATP + L-Methionine + H2O (R00177, EC 2.5.1.6). Catalysed by S-adenosylmethionine synthetase: metK (RBAU_2892).
- 3-Dehydroshikimate => 3,5-Dehydroshikimate. 3-Dehydroshikimate + NADP+ <=> 3,5-Dehydroshikimate + NADPH + H+ (R12885, EC 1.1.1.25). Catalysed by shikimate dehydrogenase: aroE (RBAU_2530).

This pathway is Biosynthesis of various plant secondary metabolites - Bacillus velezensis UCMB5033.
KEGG pathway bama00999
Class: Metabolism > Biosynthesis of other secondary metabolites
